One subsystem of SRR9205690.asm1 (Gibbons-Lab/2021_microbiome_course_data), a genome-scale metabolic model of an organism or community that the file does not name: 3 reactions and 2 genes.
The model file names no subsystems; reactions are grouped by the subsystem or pathway that their identifiers have in BiGG, VMH, KEGG or MetaCyc, so a group may be only a fragment of its pathway.

- 2-(alpha-Hydroxyethyl)thiamine diphosphate + Pyruvate -> (S)-2-Acetolactate + Thiamine diphosphate in the cytosol. Acetolactate synthase (step 2), encoded by k141_32_33.
- (S)-2-Aceto-2-hydroxybutanoate -> (R)-3-Hydroxy-3-methyl-2-oxopentanoate in the cytosol. Ketol-acid reductoisomerase, encoded by k141_32_35.
- (R)-3-Hydroxy-3-methyl-2-oxopentanoate + H+ + NADPH -> (R)-2,3-Dihydroxy-3-methylpentanoate + NADP+ in the cytosol. Ketol-acid reductoisomerase, (R)-2,3-Dihydroxy-3-methylpentanoate forming, encoded by k141_32_35.

Subsystem: Amino acid metabolism: Valine, Leucine and Isoleucine biosynthesis